Pyrimidine catabolism in Plesiomonas shigelloides 302-73
Subsystem of AGORA 1.03 Plesiomonas shigelloides 302-73, a genome-scale metabolic model of Plesiomonas shigelloides 302-73. It holds 13 reactions and 10 genes.

1. dCTP aminohydrolase (dUMP-forming) (DCTPAH)
   dCTP + 2 H2O => dUMP + Ammonium + Diphosphate  (cytosol)
   Genes: g.31988.CDS.626

2. 5-Nucleotidase (dUMP) (NTD1), EC 3.1.3.5, 3.1.3.89
   dUMP + H2O => Deoxyuridine + phosphate  (cytosol)
   Genes: (g.31988.CDS.611 or g.31988.CDS.1608) or g.31988.CDS.2546

3. Dihydropyrimidinase (5, 6-Dihydrouracil) (DHPM1), EC 3.5.2.2
   5,6-dihydrouracil + H2O => N-carbamoyl-beta-alaninate + H+  (cytosol)
   Genes: g.31988.CDS.1860

4. Dihydropyrimidinase (Dihydrothymine) (DHPM2), EC 3.5.2.2
   5,6-dihydrothymine + H2O => 3-Ureidoisobutyrate + H+  (cytosol)
   Genes: g.31988.CDS.1860

5. DUTP Diphosphatase (DUTPDP), EC 3.6.1.-, 3.6.1.23, 3.6.1.9
   dUTP + H2O => dUMP + H+ + Diphosphate  (cytosol)
   Genes: g.31988.CDS.3139 or g.31988.CDS.1505

6. 5-Nucleotidase (UMP) (NTD2), EC 3.1.3.5
   H2O + UMP => phosphate + Uridine  (cytosol)
   Genes: g.31988.CDS.611 or g.31988.CDS.1608

7. Pyrimidine-Nucleoside Phosphorylase (Uracil) (PYNP2r), EC 2.4.2.2, 2.4.2.3
   phosphate + Uridine <=> alpha-D-Ribose 1-phosphate + uracil  (cytosol)
   Genes: g.31988.CDS.3209

8. 5-Nucleotidase (dCMP) (NTD3), EC 3.1.3.5, 3.1.3.89
   dCMP + H2O => Deoxycytidine + phosphate  (cytosol)
   Genes: g.31988.CDS.1608 or g.31988.CDS.611

9. Deoxycytidine Deaminase (DCYTD), EC 3.5.4.5
   Deoxycytidine + H2O + H+ => Deoxyuridine + Ammonium  (cytosol)
   Genes: g.31988.CDS.626 or g.31988.CDS.462

10. 5-Nucleotidase (CMP) (NTD4), EC 3.1.3.5, 3.1.3.91
   CMP + H2O => Cytidine + phosphate  (cytosol)
   Genes: g.31988.CDS.1608 or g.31988.CDS.611

11. Cytidine Deaminase (CYTD), EC 3.5.4.5
   Cytidine + H2O + H+ => Ammonium + Uridine  (cytosol)
   Genes: g.31988.CDS.626 or g.31988.CDS.462

12. 5-Nucleotidase (dTMP) (NTD5), EC 3.1.3.35, 3.1.3.5, 3.1.3.89
   dTMP + H2O => phosphate + Thymidine  (cytosol)
   Genes: g.31988.CDS.1608 or g.31988.CDS.611

13. Thymidine Phosphorylase (TMDPP), EC 2.4.2.2, 2.4.2.4
   phosphate + Thymidine <=> 2-Deoxy-D-ribose 1-phosphate + Thymine  (cytosol)
   Genes: g.31988.CDS.507

Genes: g.31988.CDS.626, g.31988.CDS.462, g.31988.CDS.1860, g.31988.CDS.3139, g.31988.CDS.1505, g.31988.CDS.611, g.31988.CDS.1608, g.31988.CDS.2546, g.31988.CDS.3209, g.31988.CDS.507